One subsystem of 38284.26 (emmamglass/ProbioticsAndWomensHealth), a genome-scale metabolic model of Corynebacterium accolens: 3 reactions and 5 genes.
The model file names no subsystems; reactions are grouped by the subsystem or pathway that their identifiers have in BiGG, VMH, KEGG or MetaCyc, so a group may be only a fragment of its pathway.
The model names genes by KEGG entries, such as nox:C5F49_08090. These are probably homologs, not this organism's own genes.

1. Retinol Dehydrogenase, EC 1.1.1.1, 1.1.1.105
   Retinol + NAD ⇌ Retinal + NADH + H+  (cytosol)
   Genes: nox:C5F49_08090 or lpt:zj316_0295 or ams:AMIS_46280 or cur:cu1829

2. Retinol: Nadp+ Oxidoreductase, EC 1.1.1.-, 1.1.1.300
   NADP + Retinol ⇌ NADPH + H+ + Retinal  (cytosol)
   Genes: pbor:BSF38_01904

3. rxn11894, EC 1.1.1.-
   9-cis-Retinol + NADP ⇌ 9-cis-Retinal + NADPH + H+  (cytosol)
   Genes: pbor:BSF38_01904

Subsystem: Retinol metabolism